One subsystem of iCBI665 (maranasgroup/iCTH669), a genome-scale metabolic model of an organism or community that the file does not name: 3 reactions and 4 genes.
The model file names no subsystems; reactions are grouped by the subsystem or pathway that their identifiers have in BiGG, VMH, KEGG or MetaCyc, so a group may be only a fragment of its pathway.

1. Sulfate adenylyltransferase, EC 2.7.7.4
   ATP + Sulfate => APS + PPi  (cytosol_0)
   Genes: CLO1313_RS00635_CDS_1 [CLO1313_RS00635] or CLO1313_RS00630_CDS_1 [CLO1313_RS00630]

2. Cytidylate kinase (dCMP),nuclear, EC 2.7.4.14
   ATP + dCMP + H plus => ADP + dCDP  (cytosol_0)
   Genes: CLO1313_RS07635_CDS_1 [CLO1313_RS07635]

3. Nucleoside-diphosphate kinase (ATP:dIDP), EC 2.7.4.6
   ATP + dIDP => ADP + dITP  (cytosol_0)
   Genes: CLO1313_RS07615_CDS_1 [CLO1313_RS07615]

Subsystem: Nucleotides